One subsystem of blankName (saracardoso/Metabolic_Models), a genome-scale metabolic model of Homo sapiens: 104 reactions and 138 genes.

reaction | equation | compartment | EC | gene rule | PMID
MAR03998 | ADP + H2O -> AMP + H+ + Pi | cytosol | 3.6.1.5, 3.6.1.6 | ENTPD2 or ENTPD1 or ENTPD3 or CANT1 or ENTPD5 or ENTPD8 or ENTPD4 or ENTPD6 | 11278936 Closed in the default model.
MAR04000 | ATP -> cAMP + PPi | cytosol | 4.6.1.1, 4.6.1.2 | (GUCY1B1 and GUCY1A1) or GUCY2C or ADCY2 or GUCY2F or ADCY7 or ADCY4 or GUCY2D or ADCY3 or ADCY10 or GUCY1A2 or ADCY8 or NPR2 or ADCY9 or ADCY1 or NPR1 or ADCY5 or ADCY6 | 10966920, 15659711
MAR04014 | cAMP + H2O -> AMP + H+ | cytosol | 3.1.4.17 | PDE4A or PDE8A or PDE6C or PDE4C or PDE10A or PDE8B or PDE4D or PDE1A or PDE1B or PDE11A or PDE6A or PDE6B or IL18BP or PDE5A or PDE6H or PDE3B or PDE1C or PDE6D or PDE9A or PDE7B or PDE3A or PDE4B or PDE6G or PDE2A or PDE7A | 10441464, 11368177, 14604994, 17324123, 3007144 Closed in the default model.
MAR04002 | 2 ADP <-> AMP + ATP | cytosol | 2.7.4.3 | AK2 or AK6 or AK1 or AK7 or AK3 or AK5 or AK9 or AK4 or AK8 or TAF9 | 16798851, 1969292, 211388, 6182143, 6244157
MAR04004 | 2 ADP -> AMP + ATP | mitochondria | 2.7.4.3 | AK2 or AK6 or AK1 or AK7 or AK3 or AK5 or AK9 or AK4 or AK8 or TAF9 | 16798851, 1969292, 211388, 6182143, 6244157 Closed in the default model.
MAR04010 | AMP + H2O -> adenosine + Pi | cytosol | 3.1.3.5 | ACP3 or NT5C2 or NT5C1A or NT5C3A or NT5C or NT5E or NT5C3B or RBAK or NT5C1B or NT5M or NT5C1B-RDH14 | 1550832 Closed in the default model.
MAR04012 | adenosine + ATP -> ADP + AMP + H+ | cytosol | 2.7.1.20, 2.7.1.74 | ADK or DCK | 132087, 3030413, 6315069 Closed in the default model.
MAR04481 | adenosine + H2O -> inosine + NH3 | cytosol | 3.5.4.4 | ADA2 or ADA | 15016824
MAR04574 | inosine + Pi <-> hypoxanthine + ribose-1-phosphate | cytosol | 2.4.2.1 | PNP | 2301, 37803
MAR04418 | IMP + PPi <-> hypoxanthine + PRPP | cytosol | 2.4.2.8 | HPRT1 | 16861950
MAR04519 | H2O + hypoxanthine + NAD+ -> H+ + NADH + xanthine | cytosol | 1.17.1.4 | XDH | 2713424, 8248161 Closed in the default model.
MAR04646 | H2O + NAD+ + xanthine -> H+ + NADH + urate | cytosol | 1.17.1.4 | XDH | 11246119, 12632927 Closed in the default model.
MAR06602 | H2O2 + urate -> alloxan + 2 H+ + urea | cytosol | 1.11.1.7 | PRDX6 or EPX or PXDN or PXDNL or LPO | 10600166 Closed in the default model.
MAR06611 | H2O + O2 + urate <-> 5-hydroxyisourate + H2O2 | cytosol | 1.7.3.3 | - | -
MAR06610 | 5-hydroxyisourate + H2O -> allantoin + CO2 | cytosol | - | - | 8248161, 11342423
RE2591C | urate -> H+ + urate radical | cytosol | 2.5.1.18 | - | 8325534 Closed in the default model.
MAR06605 | H2O + urate radical -> hydroxide + urate | cytosol | - | - | 8325534 Closed in the default model.
MAR06606 | ascorbate + urate radical -> monodehydroascorbate + urate | cytosol | - | - | 8325534 Closed in the default model.
MAR06607 | H2O + urate radical -> hydroxyl radical + urate | cytosol | - | - | - Closed in the default model.
MAR04649 | H2O + O2 + xanthine -> H2O2 + urate | cytosol | 1.17.3.2 | XDH | 16087479, 1643670, 16756494, 18600557, 8343533
MAR04663 | Pi + xanthosine <-> ribose-1-phosphate + xanthine | cytosol | 2.4.2.1 | PNP | 2301, 37803
MAR04651 | guanosine + Pi <-> guanine + ribose-1-phosphate | cytosol | 2.4.2.15, 2.4.2.1 | PNP | 2301, 37803
MAR04452 | GMP + PPi <-> guanine + PRPP | cytosol | 2.4.2.8 | HPRT1 | 15178494, 17081813, 7402756
MAR04518 | guanine + H2O -> NH3 + xanthine | cytosol | 3.5.4.3 | GDA | 10348987, 14342518, 16742482, 4821397, 4822729, 950009
MAR04664 | PRPP + xanthine -> PPi + xanthosine-5-phosphate | cytosol | 2.4.2.22 | HPRT1 | -
MAR04046 | ATP + glutamine + H2O + xanthosine-5-phosphate -> AMP + glutamate + GMP + 2 H+ + PPi | cytosol | 6.3.5.2 | GMPS | 3436958, 6260205, 8089153
MAR04020 | ADP + GDP <-> ATP + GMP | cytosol | 2.7.4.8 | GUK1 | 8663313
MAR04419 | GMP + H+ + NADPH -> IMP + NADP+ + NH3 | cytosol | 1.7.1.7 | GMPR2 or GMPR | 12009299, 12669231 Closed in the default model.
MAR04040 | H2O + IMP + NAD+ -> H+ + NADH + xanthosine-5-phosphate | cytosol | 1.1.1.205 | IMPDH1 or IMPDH2 | 4371273
MAR04453 | ATP + NH3 + xanthosine-5-phosphate -> AMP + GMP + H+ + PPi | cytosol | 6.3.4.1 | GMPS | 6260205, 6698284, 7559506, 7706277, 8089153 Closed in the default model.
MAR04449 | GMP + H2O -> guanosine + Pi | cytosol | 3.1.3.5 | ACP3 or NT5C2 or NT5C1A or NT5C3A or NT5C or NT5E or NT5C3B or RBAK or NT5C1B or NT5M or NT5C1B-RDH14 | 10899995 Closed in the default model.
MAR04705 | H2O + xanthosine-5-phosphate -> Pi + xanthosine | cytosol | 3.1.3.5 | ACP3 or NT5C2 or NT5C1A or NT5C3A or NT5C or NT5E or NT5C3B or RBAK or NT5C1B or NT5M or NT5C1B-RDH14 | 11690631, 17405878, 6284244, 7999131
MAR04042 | aspartate + GTP + IMP -> adenylosuccinate + GDP + 2 H+ + Pi | cytosol | 6.3.4.4 | ADSS2 or ADSS1 | 1592113 Closed in the default model.
MAR04417 | H2O + IMP -> inosine + Pi | cytosol | 3.1.3.5 | ACP3 or NT5C2 or NT5C1A or NT5C3A or NT5C or NT5E or NT5C3B or RBAK or NT5C1B or NT5M or NT5C1B-RDH14 | 11690631, 7999131 Closed in the default model.
Insosine Kinase | ATP + inosine -> ADP + H+ + IMP | cytosol | - | - | - Closed in the default model.
MAR04603 | 2-deoxy-D-ribose-1-phosphate + guanine <-> deoxyguanosine + Pi | cytosol | 2.4.2.1, 2.4.2.4 | TYMP or PNP | 2301, 37803
MAR04600 | ATP + deoxyguanosine -> ADP + dGMP + H+ | cytosol | 2.7.1.113 | DGUOK | 15748706
MAR04602 | dGMP + H2O -> deoxyguanosine + Pi | cytosol | 3.1.3.5 | ACP3 or NT5C2 or NT5C1A or NT5C3A or NT5C or NT5E or NT5C3B or RBAK or NT5C1B or NT5M or NT5C1B-RDH14 | 11690631, 17405878, 6284244, 7999131
MAR05353 | ADP + dGDP <-> ATP + dGMP | cytosol | 2.7.4.8 | GUK1 | 164875, 211390, 3024975, 4307347, 5552394
MAR04085 | AMP + PPi <-> adenine + PRPP | cytosol | 2.4.2.7 | APRT | 6778226, 692402
MAR04695 | 2-deoxy-D-ribose-1-phosphate + adenine <-> deoxyadenosine + Pi | cytosol | 2.4.2.1, 2.4.2.4 | TYMP or PNP | 2301, 37803
MAR04694 | deoxyadenosine + H2O -> deoxyinosine + NH3 | cytosol | 3.5.4.4 | ADA2 or ADA | 12381379, 4625871, 9388
MAR04709 | 2-deoxy-D-ribose-1-phosphate + hypoxanthine <-> deoxyinosine + Pi | cytosol | 2.4.2.1, 2.4.2.4 | TYMP or PNP | 2301, 37803
MAR09797 | adenine + H2O -> hypoxanthine + NH3 | cytosol | - | - | - Closed in the default model.
MAR04520 | H2O + hypoxanthine + O2 -> H2O2 + xanthine | cytosol | 1.17.3.2 | XDH | 11993848, 1643670, 3010873, 8343533 Closed in the default model.
MAR04406 | glutamine + H2O + PRPP -> 5-phosphoribosylamine + glutamate + PPi | cytosol | 2.4.2.14 | PPAT | 447621, 8380692 Closed in the default model.
MAR04799 | 5-phosphoribosylamine + ATP + glycine -> ADP + GAR + H+ + Pi | cytosol | 6.3.4.13 | GART | 8299947 Closed in the default model.
Adenosine Kinase | adenosine + GTP -> AMP + GDP + H+ | cytosol | - | - | 16816105, 17403938 Closed in the default model.
Adenosine Kinase | adenosine + dGTP -> AMP + dGDP + H+ | cytosol | - | - | 16816105, 17403938 Closed in the default model.
MAR04573 | dGDP + H+ + PEP -> dGTP + pyruvate | cytosol | 2.7.1.40 | PKM or PKLR | 1009117, 7154942
MAR04570 | ADP + dGTP -> ATP + dGDP | cytosol | 2.7.4.6 | NME1-NME2 or NME3 or NME4 or NME5 or NME7 or NME6 or NME1 or NME2 | 11768308, 2546816, 2832402 Closed in the default model.
MAR04081 | AMP + H2O -> adenosine + Pi | extracellular | 3.1.3.5 | ACP3 or NT5C2 or NT5C1A or NT5C3A or NT5C or NT5E or NT5C3B or RBAK or NT5C1B or NT5M or NT5C1B-RDH14 | 1550832 Closed in the default model.
MAR04482 | adenosine + H2O -> inosine + NH3 | extracellular | 3.5.4.4 | ADA2 or ADA | 15016824
MAR04082 | AMP + H2O -> adenosine + Pi | mitochondria | 3.1.3.5 | ACP3 or NT5C2 or NT5C1A or NT5C3A or NT5C or NT5E or NT5C3B or RBAK or NT5C1B or NT5M or NT5C1B-RDH14 | 1550832 Closed in the default model.
MAR04022 | GTP -> cGMP + PPi | cytosol | 4.6.1.1, 4.6.1.2 | (GUCY1B1 and GUCY1A1) or GUCY2C or ADCY2 or GUCY2F or ADCY7 or ADCY4 or GUCY2D or ADCY3 or ADCY10 or GUCY1A2 or ADCY8 or NPR2 or ADCY9 or ADCY1 or NPR1 or ADCY5 or ADCY6 | 11952099
MAR04048 | cGMP + H2O -> GMP + H+ | cytosol | 3.1.4.17, 3.1.4.35 | PDE4A or PDE8A or PDE6C or PDE4C or PDE10A or PDE8B or PDE4D or PDE1A or PDE1B or PDE11A or PDE6A or PDE6B or IL18BP or PDE5A or PDE6H or PDE3B or PDE1C or PDE6D or PDE9A or PDE7B or PDE3A or PDE4B or PDE6G or PDE2A or PDE7A | 14604994 Closed in the default model.
MAR04080 | AMP + H2O -> IMP + NH3 | cytosol | 3.5.4.17, 3.5.4.6 | AMPD2 or AMPD1 or AMPD3 | 12482028, 7034783 Closed in the default model.
MAR04086 | AMP + PPi <-> adenine + PRPP | extracellular | 2.4.2.7 | APRT | 6778226, 692402
MAR04134 | GDP + H2O -> GMP + H+ + Pi | extracellular | 3.6.1.5, 3.6.1.6, 3.6.1.42 | ENTPD2 or ENTPD1 or ENTPD3 or CANT1 or ENTPD5 or ENTPD8 or ENTPD4 or ENTPD6 | 8529670
MAR04450 | GMP + H2O -> guanosine + Pi | extracellular | 3.1.3.5 | ACP3 or NT5C2 or NT5C1A or NT5C3A or NT5C or NT5E or NT5C3B or RBAK or NT5C1B or NT5M or NT5C1B-RDH14 | 10899995
MAR04135 | ADP + GDP <-> ATP + GMP | mitochondria | 2.7.4.8 | GUK1 | 8663313
MAR04451 | ADP + GMP + H+ -> ATP + guanosine | mitochondria | 2.7.1.73 | - | -
MAR04168 | GTP + H2O -> GMP + H+ + PPi | cytosol | 3.6.1.19, 3.6.1.8 | ITPA | 11278832, 4310599
MAR04171 | GDP + H+ + PEP -> GTP + pyruvate | cytosol | 2.7.1.40 | PKM or PKLR | 1009117, 7154942
MAR04290 | H2O + ITP -> H+ + IDP + Pi | extracellular | 3.6.1.5 | ENTPD1 or ENTPD3 or ENTPD8 | 15652174, 16752921, 17095758 Closed in the default model.
MAR04412 | AMP + fumarate -> adenylosuccinate | cytosol | 4.3.2.2 | TNRC6B or ADSL | 1872474 Closed in the default model.
MAR04486 | glucose + ITP -> glucose-6-phosphate + H+ + IDP | cytosol | 2.7.1.1 | HKDC1 or HK1 or HK2 or HK3 | 16906315, 7061426, 7150652, 8717435 Closed in the default model.
MAR04291 | ADP + ITP <-> ATP + IDP | cytosol | 2.7.4.6 | NME1-NME2 or NME3 or NME4 or NME5 or NME7 or NME6 or NME1 or NME2 | 11768308
MAR04488 | fructose + ITP -> fructose-6-phosphate + H+ + IDP | cytosol | 2.7.1.1 | HKDC1 or HK1 or HK2 or HK3 | 16906315, 7061426, 7150652, 8717435 Closed in the default model.
MAR04492 | ITP + mannose -> H+ + IDP + mannose-6-phosphate | cytosol | 2.7.1.1 | HKDC1 or HK1 or HK2 or HK3 | 16906315, 7061426, 7150652, 8717435 Closed in the default model.
MAR04495 | glucosamine + ITP -> glucosamine-6-phosphate + H+ + IDP | cytosol | 2.7.1.1 | HKDC1 or HK1 or HK2 or HK3 | 16906315, 7061426, 7150652, 8717435 Closed in the default model.
MAR04611 | ATP + thioredoxin -> dATP + H2O + oxidized thioredoxin | cytosol | 1.17.4.1 | (RRM2B and TXN2 and RRM1 and RRM2) or (RRM2B and TXN and RRM1 and RRM2) | 6121703, 8074691 Closed in the default model.
MAR04487 | dATP + glucose -> dADP + glucose-6-phosphate + H+ | cytosol | 2.7.1.1 | HKDC1 or HK1 or HK2 or HK3 | 16906315, 7061426, 7150652, 8717435 Closed in the default model.
MAR04421 | dADP + H+ + PEP -> dATP + pyruvate | cytosol | 2.7.1.40 | PKM or PKLR | 1009117, 7154942
MAR04489 | dATP + fructose -> dADP + fructose-6-phosphate + H+ | cytosol | 2.7.1.1 | HKDC1 or HK1 or HK2 or HK3 | 16906315, 7061426, 7150652, 8717435 Closed in the default model.
MAR04480 | ADP + dADP <-> ATP + dAMP | cytosol | 2.7.4.11, 2.7.4.3 | AK2 or ACADVL or AK6 or ACOX3 or AK1 or ACADM or AK7 or AK3 or ACAD8 or AK5 or AK9 or AK4 or AK8 or ACAD9 | 11768308
MAR04632 | dAMP + H2O -> deoxyadenosine + Pi | cytosol | 3.1.3.5 | ACP3 or NT5C2 or NT5C1A or NT5C3A or NT5C or NT5E or NT5C3B or RBAK or NT5C1B or NT5M or NT5C1B-RDH14 | 11690631, 17405878, 6284244, 7999131 Closed in the default model.
MAR04493 | dATP + mannose -> dADP + H+ + mannose-6-phosphate | cytosol | 2.7.1.1 | HKDC1 or HK1 or HK2 or HK3 | 16906315, 7061426, 7150652, 8717435 Closed in the default model.
MAR04496 | dATP + glucosamine -> dADP + glucosamine-6-phosphate + H+ | cytosol | 2.7.1.1 | HKDC1 or HK1 or HK2 or HK3 | 16906315, 7061426, 7150652, 8717435
MAR04044 | ADP + dATP -> ATP + dADP | cytosol | 2.7.4.6 | NME1-NME2 or NME3 or NME4 or NME5 or NME7 or NME6 or NME1 or NME2 | 11768308 Closed in the default model.
MAR04612 | ADP + thioredoxin -> dADP + H2O + oxidized thioredoxin | cytosol | 1.17.4.1 | (RRM2B and TXN2 and RRM1 and RRM2) or (RRM2B and TXN and RRM1 and RRM2) | 6121703, 8074691 Closed in the default model.
MAR04614 | GTP + thioredoxin -> dGTP + H2O + oxidized thioredoxin | cytosol | 1.17.4.1 | (RRM2B and TXN2 and RRM1 and RRM2) or (RRM2B and TXN and RRM1 and RRM2) | 6121703, 8074691 Closed in the default model.
MAR04615 | GDP + thioredoxin -> dGDP + H2O + oxidized thioredoxin | cytosol | 1.17.4.1 | (RRM2B and TXN2 and RRM1 and RRM2) or (RRM2B and TXN and RRM1 and RRM2) | 6121703, 8074691 Closed in the default model.
MAR04617 | CTP + thioredoxin -> dCTP + H2O + oxidized thioredoxin | cytosol | 1.17.4.1 | (RRM2B and TXN2 and RRM1 and RRM2) or (RRM2B and TXN and RRM1 and RRM2) | 6121703, 8074691 Closed in the default model.
MAR04618 | thioredoxin + UTP -> dUTP + H2O + oxidized thioredoxin | cytosol | 1.17.4.1 | (RRM2B and TXN2 and RRM1 and RRM2) or (RRM2B and TXN and RRM1 and RRM2) | 6121703, 8074691 Closed in the default model.
MAR04619 | CDP + thioredoxin -> dCDP + H2O + oxidized thioredoxin | cytosol | 1.17.4.1 | (RRM2B and TXN2 and RRM1 and RRM2) or (RRM2B and TXN and RRM1 and RRM2) | 6121703, 8074691 Closed in the default model.
MAR04621 | thioredoxin + UDP -> dUDP + H2O + oxidized thioredoxin | cytosol | 1.17.4.1 | (RRM2B and TXN2 and RRM1 and RRM2) or (RRM2B and TXN and RRM1 and RRM2) | 6121703, 8074691 Closed in the default model.
MAR04804 | 5-phosphoribosyl-4-carboxy-5-aminoimidazole + H+ -> AIR + CO2 | cytosol | 4.1.1.21 | PAICS | 4772278 Closed in the default model.
MAR04808 | ATP + glutamine + H2O + N-formyl-GAR -> 5-phosphoribosylformylglycinamidine + ADP + glutamate + H+ + Pi | cytosol | 6.3.5.3 | PFAS | 6722784 Closed in the default model.
MAR04802 | 5-phosphoribosylformylglycinamidine + ATP -> ADP + AIR + 2 H+ + Pi | cytosol | 6.3.3.1 | GART | 4084560 Closed in the default model.
MAR04810 | 5-phosphoribosyl-4-carboxy-5-aminoimidazole + aspartate + ATP -> ADP + H+ + Pi + SAICAR | cytosol | 6.3.2.6 | PAICS | 17224163 Closed in the default model.
MAR04812 | AICAR + fumarate -> SAICAR | cytosol | 4.3.2.2 | TNRC6B or ADSL | 1872474 Closed in the default model.
MAR04814 | 10-formyl-THF + AICAR -> FAICAR + THF | cytosol | 2.1.2.3 | ATIC | 11381136 Closed in the default model.
MAR04038 | FAICAR -> H2O + IMP | cytosol | 3.5.4.10 | ATIC | 8567683, 9332377 Closed in the default model.
MAR05301 | GTP + uridine -> GDP + H+ + UMP | cytosol | 2.7.1.48 | UCK1 or UCK2 or UCKL1 | -
MAR06603 | H2O2 + urate -> alloxan + 2 H+ + urea | extracellular | 1.11.1.7 | PRDX6 or EPX or PXDN or PXDNL or LPO | 10600166 Closed in the default model.
MAR07144 | ADP-ribose + H2O -> AMP + 2 H+ + ribose-5-phosphate | cytosol | 3.6.1.13, 3.6.1.53 | TRPM2 or NUDT5 or ADPRM or NUDT9 | - Closed in the default model.
MAR08755 | H2O + hypoxanthine + O2 -> H2O2 + xanthine | peroxisome | 1.17.3.2 | XDH | - Closed in the default model.
MAR04648 | H2O + NAD+ + xanthine -> H+ + NADH + urate | peroxisome | 1.17.1.4 | XDH | 11246119, 12632927 Closed in the default model.
MAR04650 | H2O + O2 + xanthine -> H2O2 + urate | peroxisome | 1.17.3.2 | XDH | 16087479, 1643670, 16756494, 18600557, 8343533 Closed in the default model.
MAR04016 | ADP + GTP -> ATP + GDP | cytosol | 2.7.4.6 | NME1-NME2 or NME3 or NME4 or NME5 or NME7 or NME6 or NME1 or NME2 | 11768308 Closed in the default model.
MAR04018 | ADP + GTP -> ATP + GDP | mitochondria | 2.7.4.6 | NME1-NME2 or NME3 or NME4 or NME5 or NME7 or NME6 or NME1 or NME2 | 11768308 Closed in the default model.
MAR04420 | ADP + dATP -> ATP + dADP | mitochondria | 2.7.4.6 | NME1-NME2 or NME3 or NME4 or NME5 or NME7 or NME6 or NME1 or NME2 | 11768308 Closed in the default model.
MAR04572 | ADP + dGTP -> ATP + dGDP | mitochondria | 2.7.4.6 | NME1-NME2 or NME3 or NME4 or NME5 or NME7 or NME6 or NME1 or NME2 | 11768308, 2546816, 2832402 Closed in the default model.

Subsystem: Purine metabolism